Path2Models BMID000000142238: Reactions with no subsystem
Organism: Chlamydia psittaci 08DC60
10 reactions and 15 genes.

1. succinate:acceptor oxidoreductase (MNXR56677_i), EC 1.3.99.1
   AH2 + fumarate(2-) <=> succinate(2-) + an oxidized electron acceptor  (intracellular)
   Genes: CPS0D_1043 or CPS0D_1044 or CPS0D_1045
   KEGG R00412

2. 3-methyl-2-oxobutanoate:[dihydrolipoyllysine-residue (2-methylpropanoyl)transferase] lipoyllysine 2-oxidoreductase (decarboxylating, acceptor-2-methylpropanoylating) (MNXR48459_i), EC 1.2.4.4
   H(+) + 3-methyl-2-oxobutanoate + Enzyme N6-(lipoyl)lysine <=> CO(2) + [Dihydrolipoyllysine-residue (2-methylpropanoyl)transferase] S-(2-methylpropanoyl)dihydrolipoyllysine  (intracellular)
   Genes: CPS0D_0364
   KEGG R01701

3. (S)-3-Methyl-2-oxopentanoate:[dihydrolipoyllysine-residue (2-methylpropanoyl)transferase] lipoyllysine 2-oxidoreductase (decarboxylating, acceptor-2-methylpropanoylating) (MNXR48658_i), EC 1.2.4.4
   H(+) + (S)-3-methyl-2-oxovalerate + Enzyme N6-(lipoyl)lysine <=> CO(2) + [Dihydrolipoyllysine-residue (2-methylpropanoyl)transferase] S-(2-methylbutanoyl)dihydrolipoyllysine  (intracellular)
   Genes: CPS0D_0364
   KEGG R04225

4. 4-methyl-2-oxopentanoate:[dihydrolipoyllysine-residue (2-methylpropanoyl)transferase] lipoyllysine 2-oxidoreductase (decarboxylating, acceptor-2-methylpropanoylating) (MNXR48460_i), EC 1.2.4.4
   H(+) + 4-methyl-2-oxopentanoate + Enzyme N6-(lipoyl)lysine <=> CO(2) + [Dihydrolipoyllysine-residue (2-methylpropanoyl)transferase] S-(3-methylbutanoyl)dihydrolipoyllysine  (intracellular)
   Genes: CPS0D_0364
   KEGG R01702

5. pyruvate:NAD+ 2-oxidoreductase (CoA-acetylating) (MNXR4132_i), EC 1.2.1.-, 1.2.1.51, 1.2.4.1, 1.8.1.4, 2.3.1.12
   CoA + pyruvate + NAD(+) <=> NADH(2-) + CO(2) + acetyl-CoA(4-)  (intracellular)
   Genes: CPS0D_0522 or CPS0D_0523 or CPS0D_0524 or CPS0D_1006
   KEGG R00209

6. Acetyl-CoA:carbon-dioxide ligase (ADP-forming) (MNXR48676_i), EC 6.4.1.2
   acetyl-CoA(4-) + Carboxybiotin-carboxyl-carrier protein <=> malonyl-CoA(5-) + Holo-[carboxylase]  (intracellular)
   Genes: CPS0D_0382 or CPS0D_0417 or CPS0D_0604 or CPS0D_0605
   KEGG R04386

7. biotin-carboxyl-carrier-protein:carbon-dioxide ligase (ADP-forming) (MNXR48675_i), EC 6.3.4.14
   ATP + bicarbonate + Holo-[carboxylase] <=> Carboxybiotin-carboxyl-carrier protein + ADP + phosphate  (intracellular)
   Genes: CPS0D_0605 or CPS0D_0382 or CPS0D_0417 or CPS0D_0604
   KEGG R04385

8. 2-Oxoglutarate dehydrogenase complex (MNXR595_i), EC 1.2.1.52, 1.2.4.2, 1.8.1.4, 2.3.1.61
   CoA + 2-oxoglutarate + NAD(+) <=> NADH(2-) + CO(2) + succinyl-CoA(5-)  (intracellular)
   Genes: CPS0D_0247 or CPS0D_0461 or CPS0D_0462 or CPS0D_1006
   KEGG R08549

9. 2-oxoglutarate:[dihydrolipoyllysine-residue succinyltransferase]-lipoyllysine 2-oxidoreductase (decarboxylating, acceptor-succinylating) (MNXR48458_i), EC 1.2.4.2
   2 H(+) + 2-oxoglutarate + Enzyme N6-(lipoyl)lysine <=> CO(2) + [Dihydrolipoyllysine-residue succinyltransferase] S-succinyldihydrolipoyllysine  (intracellular)
   Genes: CPS0D_0247 or CPS0D_0461 or CPS0D_0462 or CPS0D_1006
   KEGG R01700

10. BIOMASS_REACTION
   glycine + L-tyrosine zwitterion + L-aspartate(1-) + L-lysinium(1+) + L-threonine zwitterion + L-isoleucine zwitterion + L-leucine zwitterion + L-valine zwitterion + L-argininium(1+) + L-asparagine zwitterion + glutamate(1-) + L-glutamine zwitterion + L-proline + L-histidine zwitterion + L-alanine zwitterion + L-serine + L-cysteine zwitterion + L-methionine zwitterion + L-phenylalanine + L-tryptophan zwitterion + AMP + GMP(3-) + CMP + UMP(2-) + dAMP + dGMP(2-) + dCMP(2-) + dTMP + glycogen + ATP => ADP + phosphate + biomass  (biomass)